Ubiquinone and other terpenoid-quinone biosynthesis in an organism or community that the file does not name
Subsystem of Generated by getModelFromHomology using iTO977 and KEGG (ModelSEED/ModelSEEDDatabase), a genome-scale metabolic model of an organism or community that the file does not name. It holds 12 reactions.

1. Phenylacrylic acid decarboxylase (A15), EC 4.1.1.-
   3-nonaprenyl-4-hydroxybenzoate → CO2 + 2-nonaprenylphenol  (cytoplasm)

2. Geranyltranstransferase (A16), EC 2.5.1.84
   7 isopentenyl diphosphate + geranyl diphosphate → 7 diphosphate + all-trans-nonaprenyl diphosphate  (cytoplasm)

3. 2-octaprenyl-6-methoxyphenol hydroxylase (A20), EC 1.14.13.-
   oxygen + 2-hexaprenyl-6-methoxyphenol → 2-hexaprenyl-6-methoxy-1,4-benzoquinone  (mitochondrion)

4. Ubiquinone biosynthesis methyltransferase COQ5, mitochondrial (A19), EC 2.1.1.-
   S-adenosyl-L-methionine + 2-hexaprenyl-6-methoxy-1,4-benzoquinone → S-adenosyl-L-homocysteine + 2-hexaprenyl-3-methyl-6-methoxy-1,4-benzoquinone  (mitochondrion)

5. Ubiquinone biosynthesis monooxygenase COQ6 (A18), EC 1.14.13.-
   oxygen + 2-hexaprenyl-3-methyl-6-methoxy-1,4-benzoquinone → 3-demethylubiquinone-6  (mitochondrion)

6. Hexaprenyldihydroxybenzoate methyltransferase, mitochondrial (A17), EC 2.1.1.114
   S-adenosyl-L-methionine + 3-demethylubiquinone-6 → S-adenosyl-L-homocysteine + ubiquinol-6  (mitochondrion)

7. transport 2-nonaprenyl-6-methoxyphenol (A25)
   2-hexaprenyl-6-methoxyphenol [mitochondrion] ⇌ 2-hexaprenyl-6-methoxyphenol [cytoplasm]

8. Geranyltranstransferase (A26), EC 2.5.1.84
   3 isopentenyl diphosphate + 2-trans,6-trans-farnesyl diphosphate → 7 diphosphate + all-trans-hexaprenyl diphosphate  (cytoplasm)

9. Hexaprenyl pyrophosphate synthetase, mitochondrial (A24), EC 2.5.1.-
   4-hydroxybenzoate + all-trans-hexaprenyl diphosphate → diphosphate + 3-hexaprenyl-4-hydroxybenzoate  (cytoplasm)

10. Phenylacrylic acid decarboxylase (A23), EC 4.1.1.-
   3-hexaprenyl-4-hydroxybenzoate → CO2 + 2-hexaprenylphenol  (cytoplasm)

11. 2-octaprenylphenol hydroxylase (A22), EC 1.13.14.-
   oxygen + 2-hexaprenylphenol → 2-hexaprenyl-6-hydroxyphenol  (cytoplasm)

12. Dimethyladenosine transferase (A21), EC 2.1.1.-
   S-adenosyl-L-methionine + 2-hexaprenyl-6-hydroxyphenol → S-adenosyl-L-homocysteine + 2-hexaprenyl-6-methoxyphenol  (cytoplasm)